One subsystem of SRR9205747.asm1 (Gibbons-Lab/2021_microbiome_course_data), a genome-scale metabolic model of an organism or community that the file does not name: 44 reactions and 34 genes.
The model file names no subsystems; reactions are grouped by the subsystem or pathway that their identifiers have in BiGG, VMH, KEGG or MetaCyc, so a group may be only a fragment of its pathway.

- (R)-3-Hydroxyoctanoyl-[acyl-carrier protein] => H2O + Trans-Oct-2-enoyl-[acyl-carrier protein] in the cytosol. 3-hydroxyacyl-[acyl-carrier-protein] dehydratase (n-C8:0) (EC 2.3.1.-, 2.3.1.85, 2.3.1.86, 4.2.1.58, 4.2.1.59, 4.2.1.61), encoded by k141_64_68. KEGG R04537; MetaNetX MNXR94888.
- H+ + NADH + Trans-Oct-2-enoyl-[acyl-carrier protein] => NAD+ + Octanoyl-ACP (n-C8:0ACP) in the cytosol. Enoyl-[acyl-carrier-protein] reductase (NADH) (n-C8:0) (EC 2.3.1.-), encoded by k141_20_19. MetaNetX MNXR97867.
- H2O + Octanoyl-ACP (n-C8:0ACP) => Acyl carrier protein + H+ + Octanoate (n-C8:0) in the cytosol. Fatty-acyl-ACP hydrolase (EC 3.1.2.21), no gene assigned. MetaNetX MNXR99125.
- Acyl carrier protein + ATP + Tetradecenoate (n-C14:1) => AMP + Diphosphate + Cis-tetradec-7-enoyl-[acyl-carrier protein] (n-C14:1) in the cytosol. Acyl-[acyl-carrier-protein] synthetase  (n-C14:1) (EC 6.2.1.20), encoded by k141_57_11 or k141_77_283 or (k141_34_171 and k141_57_11) or (k141_36_57 and k141_57_11). MetaNetX MNXR95141.
- Acyl carrier protein + ATP + Hexadecenoate (n-C16:1) => AMP + Cis-hexadec-9-enoyl-[acyl-carrier protein] (n-C16:1) + Diphosphate in the cytosol. Acyl-[acyl-carrier-protein] synthetase  (n-C16:1), encoded by k141_57_11 or k141_77_283 or (k141_34_171 and k141_57_11) or (k141_36_57 and k141_57_11). MetaNetX MNXR95143.
- Acyl carrier protein + ATP + Dodecanoate (n-C12:0) => AMP + Dodecanoyl-ACP (n-C12:0ACP) + Diphosphate in the cytosol. Acyl-[acyl-carrier-protein] synthetase  (n-C12:0) (EC 6.2.1.), encoded by k141_57_11 or k141_77_283 or (k141_34_171 and k141_57_11) or (k141_36_57 and k141_57_11). MetaNetX MNXR95146.
- Acyl carrier protein + ATP + Octanoate (n-C8:0) => AMP + Octanoyl-ACP (n-C8:0ACP) + Diphosphate in the cytosol. Acyl-[acyl-carrier-protein] synthetase  (n-C8:0) (EC 6.2.1.), encoded by k141_57_11 or k141_77_283 or (k141_34_171 and k141_57_11) or (k141_36_57 and k141_57_11). MetaNetX MNXR95148.
- 2 D-Alanine + ATP <=> ADP + D-Alanyl-D-alanine + H+ + Phosphate in the cytosol. D-alanine-D-alanine ligase (reversible) (EC 6.3.2.4), encoded by k141_52_153 or k141_62_224. Rhea 11224, 11225; KEGG R01150; MetaNetX MNXR95678.
- D-Alanyl-D-alanine + ATP + UDP-N-acetylmuramoyl-L-alanyl-D-gamma-glutamyl-meso-2,6-diaminopimelate => ADP + H+ + Phosphate + UDP-N-acetylmuramoyl-L-alanyl-D-glutamyl-meso-2,6-diaminopimeloyl-D-alanyl-D-alanine in the cytosol. UDP-N-acetylmuramoyl-L-alanyl-D-glutamyl-meso-2,6-diaminopimeloyl-D-alanyl-D-alanine synthetase (EC 6.3.2.10), encoded by k141_62_160. MetaNetX MNXR105094.
- Undecaprenyl phosphate + UDP-N-acetylmuramoyl-L-alanyl-D-glutamyl-meso-2,6-diaminopimeloyl-D-alanyl-D-alanine => Undecaprenyl-diphospho-N-acetylmuramoyl-L-alanyl-D-glutamyl-meso-2,6-diaminopimeloyl-D-alanyl-D-alanine + UMP in the cytosol. Phospho-N-acetylmuramoyl-pentapeptide-transferase (meso-2,6-diaminopimelate) (EC 2.7.8.13), encoded by k141_57_109. MetaNetX MNXR102373.
- UDP-N-acetyl-D-glucosamine + Undecaprenyl-diphospho-N-acetylmuramoyl-L-alanyl-D-glutamyl-meso-2,6-diaminopimeloyl-D-alanyl-D-alanine => H+ + Undecaprenyl-diphospho-N-acetylmuramoyl-(N-acetylglucosamine)-L-ala-D-glu-meso-2,6-diaminopimeloyl-D-ala-D-ala + UDP in the cytosol. UDP-N-acetylglucosamine-N-acetylmuramyl-(pentapeptide)pyrophosphoryl-undecaprenol N-acetylglucosamine transferase (EC 2.4.1.227), encoded by k141_57_106. Rhea 31227, 31228; KEGG R05032, R06174; MetaNetX MNXR139325.
- ATP [cytosol] + CoA [cytosol] + Decanoate (n-C10:0) [periplasm] + H+ [periplasm] => AMP [cytosol] + Decanoyl-CoA (n-C10:0CoA) [cytosol] + H+ [cytosol] + Diphosphate [cytosol]. Fatty-acid-CoA ligase (decanoate transport via vectoral Co-A coupling), encoded by k141_17_333 or k141_62_275 or k141_77_283 or k141_99_352. MetaNetX MNXR99142.
- Decanoyl-CoA (n-C10:0CoA) + H2O => CoA + Decanoate (n-C10:0) + H+ in the cytosol. Fatty-acid-CoA thioesterase (decanoate) (EC 3.1.2.2), no gene assigned. MetaNetX MNXR99127.
- ATP [cytosol] + CoA [cytosol] + Dodecanoate (n-C12:0) [periplasm] + H+ [periplasm] => AMP [cytosol] + Dodecanoyl-CoA (n-C12:0CoA) [cytosol] + H+ [cytosol] + Diphosphate [cytosol]. Fatty-acid-CoA ligase (dodecanoate transport via vectoral Co-A coupling), encoded by k141_17_333 or k141_62_275 or k141_77_283 or k141_99_352. MetaNetX MNXR99144.
- Dodecanoyl-CoA (n-C12:0CoA) + H2O => CoA + Dodecanoate (n-C12:0) + H+ in the cytosol. Fatty-acid-CoA thioesterase (dodecanoate) (EC 3.1.2.2), no gene assigned. MetaNetX MNXR99128.
- ATP [cytosol] + CoA [cytosol] + H+ [periplasm] + Tetradecanoate (n-C14:0) [periplasm] => AMP [cytosol] + H+ [cytosol] + Diphosphate [cytosol] + Tetradecanoyl-CoA (n-C14:0CoA) [cytosol]. Fatty-acid-CoA ligase (tetradecanoate transport via vectoral Co-A coupling), encoded by k141_17_333 or k141_62_275 or k141_77_283 or k141_99_352. MetaNetX MNXR99147.
- H2O + Tetradecanoyl-CoA (n-C14:0CoA) => CoA + H+ + Tetradecanoate (n-C14:0) in the cytosol. Fatty-acid-CoA thioesterase (tetradecanoate) (EC 3.1.2.2), no gene assigned. MetaNetX MNXR99129.
- ATP [cytosol] + CoA [cytosol] + H+ [periplasm] + Tetradecenoate (n-C14:1) [periplasm] => AMP [cytosol] + H+ [cytosol] + Diphosphate [cytosol] + Tetradecenoyl-CoA (n-C14:1CoA) [cytosol]. Fatty-acid-CoA ligase (tetradecenoate transport via vectoral Co-A coupling), encoded by k141_17_333 or k141_62_275 or k141_77_283 or k141_99_352. MetaNetX MNXR99149.
- H2O + Tetradecenoyl-CoA (n-C14:1CoA) => CoA + H+ + Tetradecenoate (n-C14:1) in the cytosol. Fatty-acid-CoA thioesterase (tetradecenoate), no gene assigned. MetaNetX MNXR99130.
- ATP [cytosol] + CoA [cytosol] + H+ [periplasm] + Hexadecanoate (n-C16:0) [periplasm] => AMP [cytosol] + H+ [cytosol] + Palmitoyl-CoA (n-C16:0CoA) [cytosol] + Diphosphate [cytosol]. Fatty-acid-CoA ligase (hexadecanoate transport via vectoral Co-A coupling), encoded by k141_17_333 or k141_62_275 or k141_77_283 or k141_99_352. Rhea 51716, 51717; MetaNetX MNXR99155.
- H2O + Palmitoyl-CoA (n-C16:0CoA) => CoA + H+ + Hexadecanoate (n-C16:0) in the cytosol. Fatty-acid-CoA thioesterase (hexadecanoate) (EC 3.1.2.2, 3.1.2.22), no gene assigned. Rhea 16645, 16646; KEGG R01274; MetaNetX MNXR99131.
- ATP [cytosol] + CoA [cytosol] + H+ [periplasm] + Hexadecenoate (n-C16:1) [periplasm] => AMP [cytosol] + H+ [cytosol] + Hexadecenoyl-CoA (n-C16:1CoA) [cytosol] + Diphosphate [cytosol]. Fatty-acid-CoA ligase (hexadecenoate transport via vectoral Co-A coupling), encoded by k141_17_333 or k141_62_275 or k141_77_283 or k141_99_352. MetaNetX MNXR99158.
- H2O + Hexadecenoyl-CoA (n-C16:1CoA) => CoA + H+ + Hexadecenoate (n-C16:1) in the cytosol. Fatty-acid-CoA thioesterase (hexadecenoate), no gene assigned. MetaNetX MNXR99132.
- ATP [cytosol] + CoA [cytosol] + H+ [periplasm] + Octadecanoate (n-C18:0) [periplasm] => AMP [cytosol] + H+ [cytosol] + Diphosphate [cytosol] + Stearoyl-CoA (n-C18:0CoA) [cytosol]. Fatty-acid-CoA ligase (octadecanoate transport via vectoral Co-A coupling), encoded by k141_17_333 or k141_62_275 or k141_77_283 or k141_99_352. Rhea 51720, 51721; MetaNetX MNXR99167.
- ATP [cytosol] + CoA [cytosol] + H+ [periplasm] + Octadecenoate (n-C18:1) [periplasm] => AMP [cytosol] + H+ [cytosol] + Octadecenoyl-CoA (n-C18:1CoA) [cytosol] + Diphosphate [cytosol]. Fatty-acid-CoA ligase (octadecenoate transport via vectoral Co-A coupling), encoded by k141_17_333 or k141_62_275 or k141_77_283 or k141_99_352. MetaNetX MNXR99173.
- H2O + Octadecenoyl-CoA (n-C18:1CoA) => CoA + H+ + Octadecenoate (n-C18:1) in the cytosol. Fatty-acid-CoA thioesterase (octadecenoate), no gene assigned. MetaNetX MNXR99134.
- ATP [cytosol] + CoA [cytosol] + H+ [periplasm] + Hexanoate (n-C6:0) [periplasm] => AMP [cytosol] + H+ [cytosol] + Hexanoyl-CoA (n-C6:0CoA) [cytosol] + Diphosphate [cytosol]. Fatty-acid-CoA ligase (hexanoate transport via vectoral Co-A coupling), encoded by k141_17_333 or k141_62_275 or k141_77_283 or k141_99_352. MetaNetX MNXR99204.
- H2O + Hexanoyl-CoA (n-C6:0CoA) => CoA + H+ + Hexanoate (n-C6:0) in the cytosol. Fatty-acid-CoA thioesterase (hexanoate), no gene assigned. MetaNetX MNXR99139.
- ATP [cytosol] + CoA [cytosol] + H+ [periplasm] + Octanoate (n-C8:0) [periplasm] => AMP [cytosol] + H+ [cytosol] + Octanoyl-CoA (n-C8:0CoA) [cytosol] + Diphosphate [cytosol]. Fatty-acid-CoA ligase (octanoate transport via vectoral Co-A coupling), encoded by k141_17_333 or k141_62_275 or k141_77_283 or k141_99_352. Rhea 51824, 51825; MetaNetX MNXR99206.
- Acetyl-CoA + D-Glucosamine 1-phosphate => N-Acetyl-D-glucosamine 1-phosphate + CoA + H+ in the cytosol. Glucosamine-1-phosphate N-acetyltransferase (EC 2.3.1.157, 2.3.1.4), encoded by k141_13_59 or k141_52_130 or k141_93_94. MetaNetX MNXR99841.
- N-Acetyl-D-glucosamine 1-phosphate + H+ + UTP => Diphosphate + UDP-N-acetyl-D-glucosamine in the cytosol. UDP-N-acetylglucosamine diphosphorylase (EC 2.7.7.23), encoded by k141_13_59 or k141_52_130 or k141_93_94. MetaNetX MNXR105033.
- Phosphoenolpyruvate + UDP-N-acetyl-D-glucosamine => Phosphate + UDP-N-acetyl-3-O-(1-carboxyvinyl)-D-glucosamine in the cytosol. UDP-N-acetylglucosamine 1-carboxyvinyltransferase (EC 2.5.1.7), encoded by k141_25_16. Rhea 18681, 18682; KEGG R00660; MetaNetX MNXR105032.
- H+ + NADPH + UDP-N-acetyl-3-O-(1-carboxyvinyl)-D-glucosamine => NADP+ + UDP-N-acetylmuramate in the cytosol. UDP-N-acetylenolpyruvoylglucosamine reductase (EC 1.3.1.98), encoded by k141_52_12 or k141_77_197. Rhea 12248, 12249; KEGG R03192; MetaNetX MNXR141027.
- L-Alanine + ATP + UDP-N-acetylmuramate => ADP + H+ + Phosphate + UDP-N-acetylmuramoyl-L-alanine in the cytosol. UDP-N-acetylmuramoyl-L-alanine synthetase (EC 6.3.2.8), encoded by k141_57_105 or k141_57_108. Rhea 23372, 23373; KEGG R03193; MetaNetX MNXR141024.
- ATP + D-Glutamate + UDP-N-acetylmuramoyl-L-alanine => ADP + H+ + Phosphate + UDP-N-acetylmuramoyl-L-alanyl-D-glutamate in the cytosol. UDP-N-acetylmuramoyl-L-alanyl-D-glutamate synthetase (EC 6.3.2.9), encoded by k141_57_108. Rhea 16429, 16430; KEGG R02783; MetaNetX MNXR105038.
- Meso-2,6-Diaminoheptanedioate + ATP + UDP-N-acetylmuramoyl-L-alanyl-D-glutamate => ADP + H+ + Phosphate + UDP-N-acetylmuramoyl-L-alanyl-D-gamma-glutamyl-meso-2,6-diaminopimelate in the cytosol. UDP-N-acetylmuramoyl-L-alanyl-D-glutamyl-meso-2,6-diaminopimelate synthetase (EC 6.3.2.13), encoded by k141_57_110. MetaNetX MNXR105013.
- D-Glucose 1-phosphate + H+ + UTP => Diphosphate + UDPglucose in the cytosol. UTP-glucose-1-phosphate uridylyltransferase (irreversible) (EC 2.7.7.64, 2.7.7.9), encoded by k141_5_61 or k141_93_94. Rhea 19889, 19890; KEGG R00289; MetaNetX MNXR143121.
- D-Fructose 6-phosphate + L-Glutamine => D-Glucosamine 6-phosphate + L-Glutamate in the cytosol. Glutamine-fructose-6-phosphate transaminase (EC 2.6.1.16), encoded by k141_77_111. MetaNetX MNXR100107.
- D-Glucosamine 1-phosphate <=> D-Glucosamine 6-phosphate in the cytosol. Phosphoglucosamine mutase (EC 5.4.2.10), encoded by k141_20_28 or k141_97_186. Rhea 23424, 23425; KEGG R02060; MetaNetX MNXR102526.
- D-Glutamate <=> L-Glutamate in the cytosol. Glutamate racemase (EC 5.1.1.3), encoded by k141_62_235. Rhea 12813, 12814; KEGG R00260; MetaNetX MNXR100288.
- GDP + H+ + D-Mannose 1-phosphate => GDP-D-mannose + Phosphate in the cytosol. Mannose-1-phosphate guanylyltransferase (GDP) (EC 2.7.7.22), encoded by k141_17_334 or k141_77_121 or k141_77_154. Rhea 12905, 12906; KEGG R00883; MetaNetX MNXR101376.
- H2O + 1D-myo-Inositol 1-phosphate => Myo-Inositol + Phosphate in the cytosol. Myo-inositol 1-phosphatase (EC 3.1.3.25), encoded by k141_17_300. Rhea 27670, 27671; KEGG R01185; MetaNetX MNXR101570.
- H2O + Undecaprenyl diphosphate => H+ + Phosphate + Undecaprenyl phosphate in the cytosol. Undecaprenyl-diphosphatase, encoded by k141_51_7 or k141_89_200. Rhea 17069, 17070; MetaNetX MNXR105042.
- H2O + Undecaprenyl diphosphate => H+ + Phosphate + Undecaprenyl phosphate in the extracellular space. Undecaprenyl-diphosphatase (periplasm), encoded by k141_89_200. Rhea 17069, 17070; MetaNetX MNXR105042.

Genes: k141_64_68, k141_57_11, k141_77_283, k141_34_171, k141_36_57, k141_52_153, k141_62_224, k141_20_19, k141_17_333, k141_62_275, k141_99_352, k141_13_59, k141_52_130, k141_93_94, k141_5_61, k141_77_111, k141_62_235, k141_17_334, k141_77_121, k141_77_154, k141_17_300, k141_57_109, k141_20_28, k141_97_186, k141_57_110, k141_25_16, k141_57_106, k141_57_108, k141_57_105, k141_52_12, k141_77_197, k141_51_7, k141_89_200, k141_62_160

Subsystem: Cell Envelope Biosynthesis